Riboflavin metabolism in an organism or community that the file does not name
Subsystem of P3_C4 (Mvgnu/glyclact), a genome-scale metabolic model of an organism or community that the file does not name. It holds 3 reactions and 4 genes.
The model file names no subsystems; reactions are grouped by the subsystem or pathway that their identifiers have in BiGG, VMH, KEGG or MetaCyc, so a group may be only a fragment of its pathway.

reaction | equation | compartment | EC | gene rule | PMID
ACP1_FMN: Acid phosphatase (FMN) | FMN C17H19N4O9P + H2O => Phosphate + Riboflavin C17H20N4O6 | cytosol | 3.1.3.102, 3.1.3.2 | ACBEEBDG_04255 | -
GTPCII: GTP cyclohydrolase II | GTP + 3 H2O => 2 5 Diamino 6 hydroxy 4 5 phosphoribosylamino pyrimidine + Formate + 2 H+ + Diphosphate | cytosol | - | ACBEEBDG_01292 or ACBEEBDG_01977 | -
DHPPDA: Diaminohydroxyphosphoribosylaminopyrimidine deaminase | 2 5 Diamino 6 hydroxy 4 5 phosphoribosylamino pyrimidine + H2O + H+ => 5-Amino-6-(5'-phosphoribosylamino)uracil + Ammonium | cytosol | - | ACBEEBDG_01290 | -

Genes: ACBEEBDG_04255, ACBEEBDG_01290, ACBEEBDG_01292, ACBEEBDG_01977